One subsystem of BV (cumbof/muODE), a genome-scale metabolic model of an organism or community that the file does not name: 9 reactions and 5 genes.

reaction | equation | compartment | EC | gene rule | PMID
ATP:nicotinamide-nucleotide adenylyltransferase | ATP + Nicotinamide ribonucleotide <=> NAD + PPi | cytosol | 2.7.7.18 | CP000139_1_1671 | -
L-Aspartic acid:oxygen oxidoreductase (deaminating) | H2O + O2 + L-Aspartate => NH3 + Oxaloacetate + H2O2 | cytosol | 1.4.3.16 | CP000139_1_1130 | -
L-aspartate:oxygen oxidoreductase | O2 + L-Aspartate => H+ + H2O2 + Iminoaspartate | cytosol | 1.4.3.16 | CP000139_1_1130 | -
glycerone phosphate:iminosuccinate alkyltransferase (cyclizing) | Iminoaspartate + Glycerone-phosphate => 2 H2O + Phosphate + Quinolinate | cytosol | 2.5.1.72 | CP000139_1_1162 | -
Nicotinate-nucleotide:pyrophosphate phosphoribosyltransferase (carboxylating) | H+ + PRPP + Quinolinate => CO2 + PPi + Nicotinate ribonucleotide | cytosol | 2.4.2.19 | CP000139_1_2393 | -
ATP:nicotinamide-nucleotide adenylyltransferase | ATP + Nicotinate ribonucleotide <=> PPi + Deamido-NAD | cytosol | 2.7.7.18 | CP000139_1_1671 | -
deamido-NAD+:ammonia ligase (AMP-forming) | ATP + NH3 + Deamido-NAD => 2 H+ + AMP + NAD + PPi | cytosol | 6.3.5.1 | CP000139_1_2383 | -
Deamido-NAD+:L-glutamine amido-ligase (AMP-forming) | H2O + ATP + L-Glutamine + Deamido-NAD => 2 H+ + AMP + NAD + L-Glutamate + PPi | cytosol | 6.3.5.1 | CP000139_1_2383 | -
L-aspartate : fumarate oxidoreductase (deaminating) | L-Aspartate + Fumarate => H+ + Succinate + Iminoaspartate | cytosol | 1.4.3.16 | CP000139_1_1130 | -

Subsystem: NAD de novo biosynthesis I (from aspartate)